Riboflavin metabolism in Lactiplantibacillus plantarum
Subsystem of Lactobacillus plantarum strain Nizo2891 (Tjmoutinho/Lactobacillus), a genome-scale metabolic model of Lactiplantibacillus plantarum. It holds 8 reactions and 6 genes.
The model file names no subsystems; reactions are grouped by the subsystem or pathway that their identifiers have in BiGG, VMH, KEGG or MetaCyc, so a group may be only a fragment of its pathway.

1. D-ribulose 5-phosphate formate-lyase (L-3,4-dihydroxybutan-2-one 4-phosphate-forming), EC 4.1.99.12
   D-Ribulose5-phosphate -> Formate + H+ + 3-4-dihydroxy-2-butanone4-phosphate  (cytosol)
   Genes: 1590_._220_._peg_._2905 and 1590_._220_._peg_._2905

2. 5-amino-6-(D-ribitylamino)uracil butanedionetransferase, EC 2.5.1.78
   4--1-D-Ribitylamino-5-aminouracil + 3-4-dihydroxy-2-butanone4-phosphate <-> 2 H2O + Phosphate + H+ + 6-7-Dimethyl-8--1-D-ribityllumazine  (cytosol)
   Genes: 1590_._220_._peg_._2904

3. 6,7-Dimethyl-8-(1-D-ribityl)lumazine:6,7-dimethyl-8-(1-D-ribityl)lumazine 2,3-butanediyltransferase, EC 2.5.1.9
   H+ + 2 6-7-Dimethyl-8--1-D-ribityllumazine -> Riboflavin + 4--1-D-Ribitylamino-5-aminouracil  (cytosol)
   Genes: 1590_._220_._peg_._2906

4. ATP:riboflavin 5'-phosphotransferase, EC 2.7.1.26
   ATP + Riboflavin <-> ADP + FMN + H+  (cytosol)
   Genes: (1590_._220_._peg_._1178 or 1590_._220_._peg_._2645) and (1590_._220_._peg_._1178 or 1590_._220_._peg_._2645)

5. ATP:FMN adenylyltransferase, EC 2.7.7.2
   ATP + FMN -> PPi + FAD  (cytosol)
   Genes: (1590_._220_._peg_._1178 or 1590_._220_._peg_._2645) and (1590_._220_._peg_._1178 or 1590_._220_._peg_._2645)

6. GTP 7,8-8,9-dihydrolase (diphosphate-forming), EC 3.5.4.25
   3 H2O + GTP -> PPi + Formate + 3 H+ + 2,5-Diamino-6-(5'-phosphoribosylamino)-4-pyrimidineone  (cytosol)
   Genes: 1590_._220_._peg_._2905

7. 2,5-Diamino-6-hydroxy-4-(5-phosphoribosylamino)-pyrimidine 2-aminohydrolase, EC 3.5.4.26
   H2O + H+ + 2,5-Diamino-6-(5'-phosphoribosylamino)-4-pyrimidineone -> NH3 + 5-Amino-6--5-phosphoribosylaminouracil  (cytosol)
   Genes: 1590_._220_._peg_._2907 and 1590_._220_._peg_._2907

8. 5-amino-6-(5-phosphoribitylamino)uracil:NADP+ 1'-oxidoreductase, EC 1.1.1.193
   NADP + 5-Amino-6--5-phosphoribitylaminouracil <-> NADPH + H+ + 5-Amino-6--5-phosphoribosylaminouracil  (cytosol)
   Genes: 1590_._220_._peg_._2907 or 1590_._220_._peg_._2907

Genes: 1590_._220_._peg_._2905, 1590_._220_._peg_._1178, 1590_._220_._peg_._2645, 1590_._220_._peg_._2904, 1590_._220_._peg_._2906, 1590_._220_._peg_._2907